AGORA2 Escherichia coli P0301904 3: Pyruvate metabolism
Organism: Escherichia coli P0301904 3
24 reactions and 35 genes.

reaction | equation | compartment | EC | gene rule | PMID
acetaldehyde dehydrogenase (acetylating) | Acetaldehyde + CoA + NAD+ <-> Acetyl-CoA + H+ + NADH | cytosol | 1.2.1.10 | ECP03019043_RS10580 or ECP03019043_RS16345 | -
Acetyl-CoA:carbon-dioxide ligase (ADP-forming) | Acetyl-CoA + Carboxybiotin-carboxyl-carrier protein -> Holocarboxylase (biotin covalent bound to Lys residue of apoC) + Malonyl-CoA | cytosol | 6.4.1.2 | ECP03019043_RS11155 and ECP03019043_RS21830 | -
Pyruvate-flavodoxin oxidoreductase (EC 1.2.7.-) | Acetyl-CoA + CO2 + Reduced ferredoxin <-> CoA + Oxidized ferredoxin + H+ + Pyruvate | cytosol | 1.2.7.1 | ECP03019043_RS15790 | -
D-Lactate Dehydrogenase | D-lactate + NAD+ <-> H+ + NADH + Pyruvate | cytosol | 1.1.1.28 | ECP03019043_RS15775 or ECP03019043_RS12070 | -
pyruvate formate lyase | CoA + Pyruvate -> Acetyl-CoA + Formate | cytosol | 2.3.1.54 | (ECP03019043_RS06645 or ECP03019043_RS18040 or ECP03019043_RS18565 or ECP03019043_RS02535) or (ECP03019043_RS18560 or ECP03019043_RS02530 or ECP03019043_RS18045) | -
phosphotransacetylase | Acetyl-CoA + phosphate <-> Acetyl phosphate + CoA | cytosol | 2.3.1.8 | ECP03019043_RS11250 | -
acetate kinase | Acetate + ATP <-> Acetyl phosphate + ADP | cytosol | 2.7.2.1 | ECP03019043_RS06640 or ECP03019043_RS11255 | -
acylphosphatase (2) | Acetyl phosphate + H2O -> Acetate + H+ + phosphate | cytosol | 3.6.1.7 | ECP03019043_RS17715 | -
Formate-hydrogen lyase | Formate + H+ -> CO2 + Hydrogen | cytosol | 1.2.1.2, 1.12.1.2 | - | -
pyruvate oxidase | H2O + Pyruvate + Ubiquinone-8 -> Acetate + CO2 + Ubiquinol-8 | cytosol | 1.2.2.2 | ECP03019043_RS18325 | -
2-Oxogluterate synthase | CO2 + NADH + Succinyl-CoA -> 2-Oxoglutarate + CoA + NAD+ | cytosol | 1.2.4.2, 1.8.1.4, 2.3.1.61 | ECP03019043_RS19215 or ECP03019043_RS19210 | -
alcohol dehydrogenase (glycerol) | D-Glyceraldehyde + H+ + NADH <-> Glycerol + NAD+ | cytosol | 1.1.1.1 | ECP03019043_RS04390 or ECP03019043_RS16345 or ECP03019043_RS15440 or ECP03019043_RS21080 or ECP03019043_RS00930 | -
Lactaldehyde Dehydrogenase | H2O + (S)-lactaldehyde + NAD+ -> 2 H+ + L-lactate + NADH | cytosol | 1.2.1.22 | ECP03019043_RS04395 | -
L-Lactate dehydrogenase, irreversible | 2 Ferricytochrome c + L-lactate -> 2 Ferrocytochrome C + 2 H+ + Pyruvate | cytosol | - | ECP03019043_RS04310 | -
L-Lactate dehydrogenase (ubiquinone) | L-lactate + Ubiquinone-8 -> Pyruvate + Ubiquinol-8 | cytosol | 1.1.2.3 | ECP03019043_RS04310 | -
L-Lactate dehydrogenase (menaquinone) | L-lactate + Menaquinone 8 -> Menaquinol 8 + Pyruvate | cytosol | 1.1.2.3 | ECP03019043_RS04310 | -
Malic Enzyme (NADP) | L-malate + NADP+ -> CO2 + NADPH + Pyruvate | cytosol | 1.1.1.40 | ECP03019043_RS10540 | -
phosphoenolpyruvate carboxylase, reversible | H+ + Oxaloacetate + phosphate <-> CO2 + H2O + Phosphoenolpyruvate | cytosol | 4.1.1.31 | ECP03019043_RS02510 | -
Dihydroxyacetone phosphotransferase | glycerone + Phosphoenolpyruvate -> Dihydroxyacetone phosphate + Pyruvate | cytosol | 2.7.1.121 | ECP03019043_RS16560 or ECP03019043_RS16560 or ECP03019043_RS16560 or ECP03019043_RS16555 or ECP03019043_RS16560 or ECP03019043_RS16550 | -
Methylglyoxal Synthase | Dihydroxyacetone phosphate -> methylglyoxal + phosphate | cytosol | 4.2.3.3 | ECP03019043_RS17745 | -
Lactoylglutathione Lyase | Reduced glutathione + methylglyoxal -> (R)-S-lactoylglutathionate(1-) | cytosol | 4.4.1.5 | ECP03019043_RS14625 | -
Hydroxyacylglutathione Hydrolase | H2O + (R)-S-lactoylglutathionate(1-) -> Reduced glutathione + H+ + D-lactate | cytosol | 3.1.2.6 | ECP03019043_RS21720 | -
D-Lactate dehydrogenase irreversible | 2 Ferricytochrome c + D-lactate -> 2 Ferrocytochrome C + 2 H+ + Pyruvate | cytosol | 1.1.2.4, 1.1.2.5 | ECP03019043_RS12070 or ECP03019043_RS15775 | -
D-lactate dehydrogenase | D-lactate + Ubiquinone-8 -> Pyruvate + Ubiquinol-8 | cytosol | 1.1.2.4 | ECP03019043_RS12070 or ECP03019043_RS15775 | -

Genes: ECP03019043_RS10580, ECP03019043_RS16345, ECP03019043_RS11155, ECP03019043_RS21830, ECP03019043_RS06640, ECP03019043_RS11255, ECP03019043_RS17715, ECP03019043_RS19215, ECP03019043_RS19210, ECP03019043_RS04390, ECP03019043_RS15440, ECP03019043_RS21080, ECP03019043_RS00930, ECP03019043_RS16560, ECP03019043_RS16555, ECP03019043_RS16550, ECP03019043_RS12070, ECP03019043_RS15775, ECP03019043_RS21720, ECP03019043_RS04395, ECP03019043_RS14625, ECP03019043_RS04310, ECP03019043_RS10540, ECP03019043_RS17745, ECP03019043_RS06645, ECP03019043_RS18040, ECP03019043_RS18565, ECP03019043_RS02535, ECP03019043_RS18560, ECP03019043_RS02530, ECP03019043_RS18045, ECP03019043_RS15790, ECP03019043_RS18325, ECP03019043_RS02510, ECP03019043_RS11250